# Cardiolipin Biosynthesis CL(i-13:0/a-13:0/i-18:0/i-24:0) (SMP0055496, PW056413)

Organism: Homo sapiens
Category: Disease

## Description
Cardiolipin (CL) is an important component of the inner mitochondrial membrane where it constitutes about 20% of the total lipid composition. It is essential for the optimal function of numerous enzymes that are involved in mitochondrial energy metabolism. (Wikipedia) Cardiolipin biosynthesis occurs mainly in the mitochondria, but there also exists an alternative synthesis route for CDP-diacylglycerol that takes place in the endoplasmic reticulum. This second route may supplement this pathway. All membrane-localized enzymes are coloured dark green in the image. First, dihydroxyacetone phosphate (or glycerone phosphate) from glycolysis is used by the cytosolic enzyme glycerol-3-phosphate dehydrogenase [NAD(+)] to synthesize sn-glycerol 3-phosphate. Second, the mitochondrial outer membrane enzyme glycerol-3-phosphate acyltransferase esterifies an acyl-group to the sn-1 position of sn-glycerol 3-phosphate to form 1-acyl-sn-glycerol 3-phosphate (lysophosphatidic acid or LPA). Third, the enzyme 1-acyl-sn-glycerol-3-phosphate acyltransferase converts LPA into phosphatidic acid (PA or 1,2-diacyl-sn-glycerol 3-phosphate) by esterifying an acyl-group to the sn-2 position of the glycerol backbone. PA is then transferred to the inner mitochondrial membrane to continue cardiolipin synthesis. Fourth, magnesium-dependent phosphatidate cytidylyltransferase catalyzes the conversion of PA into CDP-diacylglycerol. Fifth, CDP-diacylglycerol--glycerol-3-phosphate 3-phosphatidyltransferase synthesizes phosphatidylglycerophosphate (PGP). Sixth, phosphatidylglycerophosphatase and protein-tyrosine phosphatase dephosphorylates PGP to form phosphatidylglycerol (PG). Last, cardiolipin synthase catalyzes the synthesis of cardiolipin by transferring a phosphatidyl group from a second CDP-diacylglycerol to PG. It requires a divalent metal cation cofactor. Newly synthesized cardiolipins undergo remodeling, a process carried out by the enzyme tafazzin. A mutated tafazzin gene disrupts this post-synthetic remodeling and causes Barth syndrome (BTHS), an X-linked human disease (PMID: 16973164). BTHS patients seem to lack acyl specificity and consequently, many potential cardiolipin species can exist (PMID: 16226238).

## Reactions and transport
1. NADH + Dihydroxyacetone phosphate + Hydrogen Ion => NAD + Glycerol 3-phosphate; catalyst: Glycerol-3-phosphate dehydrogenase [NAD(+)], cytoplasmic (GPD1)
2. Isotridecanoyl-CoA + Glycerol 3-phosphate => Coenzyme A + LPA(i-13:0/0:0); catalyst: Glycerol-3-phosphate acyltransferase 1, mitochondrial (GPAM)
3. Anteisotridecanoyl-CoA + LPA(i-13:0/0:0) => Coenzyme A + PA(i-13:0/a-13:0); catalyst: 1-acyl-sn-glycerol-3-phosphate acyltransferase epsilon (AGPAT5)
4. Cytidine triphosphate + PA(i-13:0/a-13:0) => CDP-DG(i-13:0/a-13:0) + Pyrophosphate; catalyst: Phosphatidate cytidylyltransferase 2 (CDS2); EC 2.7.7.41
5. CDP-DG(i-13:0/a-13:0) + Glycerol 3-phosphate => Cytidine monophosphate + PGP(i-13:0/a-13:0); catalyst: CDP-diacylglycerol--glycerol-3-phosphate 3-phosphatidyltransferase, mitochondrial (PGS1); EC 2.7.8.5
6. PGP(i-13:0/a-13:0) + Water => PG(i-13:0/a-13:0) + Phosphate; catalyst: Phosphatidylglycerophosphatase and protein-tyrosine phosphatase 1 (PTPMT1)
7. CDP-DG(i-18:0/i-24:0) + PG(i-13:0/a-13:0) => Cytidine monophosphate + CL(i-13:0/a-13:0/i-18:0/i-24:0); catalyst: Cardiolipin synthase (CRLS1)

## Linked pathways
Glycolysis via Dihydroxyacetone phosphate

## Proteins
Phosphatidate cytidylyltransferase 2 (CDS2, O95674); Cardiolipin synthase (CRLS1, Q9UJA2); CDP-diacylglycerol--glycerol-3-phosphate 3-phosphatidyltransferase, mitochondrial (PGS1, Q32NB8); Glycerol-3-phosphate acyltransferase 1, mitochondrial (GPAM, Q9HCL2); Glycerol-3-phosphate dehydrogenase [NAD(+)], cytoplasmic (GPD1, P21695); Phosphatidylglycerophosphatase and protein-tyrosine phosphatase 1 (PTPMT1, Q8WUK0); 1-acyl-sn-glycerol-3-phosphate acyltransferase epsilon (AGPAT5, Q9NUQ2)

## Metabolites
Anteisotridecanoyl-CoA; CDP-DG(i-13:0/a-13:0); CDP-DG(i-18:0/i-24:0); CL(i-13:0/a-13:0/i-18:0/i-24:0); Coenzyme A; Cytidine monophosphate; Cytidine triphosphate; Dihydroxyacetone phosphate; Glycerol 3-phosphate; Hydrogen Ion; Isotridecanoyl-CoA; LPA(i-13:0/0:0); NAD; NADH; PA(i-13:0/a-13:0); PG(i-13:0/a-13:0); PGP(i-13:0/a-13:0); Phosphate; Pyrophosphate; Water

## References
PMID 16678169, PMID 21173190, PMID 22409430, PMID 18238778, PMID 16460752, PMID 24549054, PMID 7772607, PMID 14702039, PMID 17974005